AGORA2 Pseudomonas aeruginosa XMG: Peptide metabolism
Organism: Pseudomonas aeruginosa XMG
20 reactions and 8 genes.
Reactions are grouped by the subsystem they have in other AGORA2 strains.

1. alpha-Amino acid hydrolase
   alpha-Amino acid + H2O + H+ + O2 → 2-Oxocarboxylate + Hydrogen peroxide + Ammonium  (cytoplasm)
   Genes: WP_003451144.1

2. alpha-amino acid:NAD+ oxidoreductase (deaminating)
   alpha-Amino acid + H2O + NAD+ ⇌ 2-Oxocarboxylate + NADH + Ammonium  (cytoplasm)
   Genes: W9W_RS0119050 or WP_003091859.1

3. Hydrolysis of L-alanyl-L-aspartate, EC 3.4.11.23
   L-alanyl-L-aspartate + H2O ⇌ L-alanine + L-aspartate  (cytoplasm)
   Genes: WP_003114412.1 or W9W_RS0119640 or W9W_RS0117810 or W9W_RS0120595 or W9W_RS0113095
   MetaNetX MNXR63966

4. Hydrolysis of L-alanyl-L-glutamine, EC 3.4.11.23
   L-alanyl-L-glutamine + H2O ⇌ L-alanine + L-glutamine  (cytoplasm)
   Genes: WP_003114412.1 or W9W_RS0119640 or W9W_RS0117810 or W9W_RS0120595 or W9W_RS0113095
   MetaNetX MNXR63967

5. Hydrolysis of L-alanyl-L-glutamate, EC 3.4.11.23
   L-alanyl-L-glutamate + H2O ⇌ L-alanine + L-glutamate  (cytoplasm)
   Genes: WP_003114412.1 or W9W_RS0119640 or W9W_RS0117810 or W9W_RS0120595 or W9W_RS0113095
   MetaNetX MNXR46338

6. Hydrolysis of L-alanylglycine, EC 3.4.11.23
   L-alanylglycine + H2O ⇌ L-alanine + Glycine  (cytoplasm)
   Genes: W9W_RS0117810 or W9W_RS0119640 or WP_003114412.1 or W9W_RS0120595 or W9W_RS0113095
   MetaNetX MNXR63968

7. Hydrolysis of L-alanyl-L-histidine, EC 3.4.11.23
   L-alanyl-L-histidine + H2O ⇌ L-alanine + L-histidine  (cytoplasm)
   Genes: WP_003114412.1 or W9W_RS0119640 or W9W_RS0117810 or W9W_RS0120595 or W9W_RS0113095
   MetaNetX MNXR63969

8. Hydrolysis of L-alanyl-L-leucine, EC 3.4.11.23
   L-alanyl-L-leucine + H2O ⇌ L-alanine + L-leucine  (cytoplasm)
   Genes: W9W_RS0117810 or W9W_RS0119640 or WP_003114412.1 or W9W_RS0120595 or W9W_RS0113095
   MetaNetX MNXR14387

9. Hydrolysis of L-alanyl-L-threonine, EC 3.4.11.23
   L-alanyl-L-threonine + H2O ⇌ L-alanine + L-threonine  (cytoplasm)
   Genes: W9W_RS0119640 or W9W_RS0117810 or WP_003114412.1 or W9W_RS0120595 or W9W_RS0113095
   MetaNetX MNXR80879

10. Hydrolysis of L-methionyl-L-alanine, EC 3.4.11.23
   H2O + L-methionyl-L-alanine ⇌ L-alanine + L-methionine  (cytoplasm)
   Genes: W9W_RS0117810 or W9W_RS0119640 or WP_003114412.1 or W9W_RS0120595 or W9W_RS0113095
   MetaNetX MNXR80876

11. Hydrolysis of Glycyl-L-methionine, EC 3.4.11.23
   Glycyl-L-methionine + H2O ⇌ Glycine + L-methionine  (cytoplasm)
   Genes: WP_003114412.1 or W9W_RS0119640 or W9W_RS0117810 or W9W_RS0120595 or W9W_RS0113095
   MetaNetX MNXR63965

12. Hydrolysis of Glycyl-L-asparagine, EC 3.4.11.23
   Glycyl-L-asparagine + H2O ⇌ L-asparagine + Glycine  (cytoplasm)
   Genes: W9W_RS0117810 or W9W_RS0119640 or WP_003114412.1 or W9W_RS0120595 or W9W_RS0113095
   MetaNetX MNXR63971

13. Hydrolysis of Glycyl-L-aspartate, EC 3.4.11.23
   Glycyl-L-aspartate + H2O ⇌ L-aspartate + Glycine  (cytoplasm)
   Genes: W9W_RS0117810 or W9W_RS0119640 or WP_003114412.1 or W9W_RS0120595 or W9W_RS0113095
   MetaNetX MNXR63975

14. Hydrolysis of Glycyl-L-glutamine, EC 3.4.11.23
   Glycyl-L-glutamine + H2O ⇌ L-glutamine + Glycine  (cytoplasm)
   Genes: W9W_RS0117810 or W9W_RS0119640 or WP_003114412.1 or W9W_RS0120595 or W9W_RS0113095
   MetaNetX MNXR63972

15. Hydrolysis of Glycyl-L-glutamate, EC 3.4.11.23
   Glycyl-L-glutamate + H2O ⇌ L-glutamate + Glycine  (cytoplasm)
   Genes: W9W_RS0119640 or W9W_RS0117810 or WP_003114412.1 or W9W_RS0120595 or W9W_RS0113095
   MetaNetX MNXR63973

16. Hydrolysis of Glycylleucine, EC 3.4.11.2
   Glycylleucine + H2O ⇌ Glycine + L-leucine  (cytoplasm)
   Genes: WP_003114412.1 or W9W_RS0119640 or W9W_RS0117810 or W9W_RS0120595 or W9W_RS0113095
   MetaNetX MNXR100349

17. Hydrolysis of Glycylphenylalanine, EC 3.4.11.2
   Glycylphenylalanine + H2O ⇌ Glycine + L-phenylalanine  (cytoplasm)
   Genes: W9W_RS0117810 or W9W_RS0119640 or WP_003114412.1 or W9W_RS0120595 or W9W_RS0113095
   MetaNetX MNXR100357

18. Hydrolysis of Prolylglycine, EC 3.4.13.18
   Glycylproline + H2O ⇌ Glycine + L-proline  (cytoplasm)
   Genes: W9W_RS0119640 or W9W_RS0117810 or WP_003114412.1 or W9W_RS0120595 or W9W_RS0113095
   MetaNetX MNXR100360

19. Hydrolysis of Glycyl-L-tyrosine, EC 3.4.11.23
   Glycyl-L-tyrosine + H2O ⇌ Glycine + L-tyrosine  (cytoplasm)
   Genes: WP_003114412.1 or W9W_RS0117810 or W9W_RS0119640 or W9W_RS0120595 or W9W_RS0113095
   MetaNetX MNXR29607

20. Gly-Cys aminopeptidase
   Gly-Cys + H2O → L-cysteine + Glycine  (cytoplasm)
   Genes: WP_003114412.1 or W9W_RS0117810 or W9W_RS0119640 or W9W_RS0120595 or W9W_RS0113095
   MetaNetX MNXR29604

Genes: WP_003451144.1, W9W_RS0119050, WP_003091859.1, WP_003114412.1, W9W_RS0119640, W9W_RS0117810, W9W_RS0120595, W9W_RS0113095